Inorganic Ion Transport and Metabolism in an organism or community that the file does not name
Subsystem of bin30.fa_assembly.RAST.mdl (vicru93/Community-scale-metabolic-modelling-in-AD), a genome-scale metabolic model of an organism or community that the file does not name. It holds 4 reactions.
The model file names no subsystems; reactions are grouped by the subsystem or pathway that their identifiers have in BiGG, VMH, KEGG or MetaCyc, so a group may be only a fragment of its pathway.

1. ATP phosphohydrolase (ferric-ion-transporting) (rxn05195_c0), EC 3.6.3.30
   H2O [cytosol] + ATP [cytosol] + fe3 [extracellular space] => ADP [cytosol] + Phosphate [cytosol] + H+ [cytosol] + fe3 [cytosol]

2. enterobactin Fe(III) binding (spontaneous) (rxn08502_e0)
   Enterobactin + fe3 <=> Fe-enterochlin  (extracellular space)

3. calcium transport in/out via proton antiporter (rxn05514_c0), EC 2.A.19.-.-
   Ca2+ [extracellular space] + H+ [cytosol] => Ca2+ [cytosol] + H+ [extracellular space]

4. Chloride/proton antiport (rxn08233_c0)
   H+ [cytosol] + 2 Cl- [extracellular space] => H+ [extracellular space] + 2 Cl- [cytosol]